# Microbial metabolism in diverse environments - Burkholderia mayonis (part 3 of 3)
KEGG pathway buu01120
Organism: Burkholderia mayonis (Prokaryotes > Bacteria > Betaproteobacteria > Burkholderia)
Derived from the reference map by orthology, which does not show that the pathway is active here.

Further reactions:
  D-Glucose 1-phosphate <=> alpha-D-Glucose 6-phosphate (R00959, EC 5.4.2.2). Catalysed by phosphomannomutase / phosphoglucomutase: WS70_13550.
  Butanal <=> Butanoyl-CoA. Butanal + CoA + NAD+ <=> Butanoyl-CoA + NADH + H+ (R01172, EC 1.2.1.10). Catalysed by acetaldehyde dehydrogenase: WS70_26435.
  Butanoyl-CoA <=> Crotonoyl-CoA. Butanoyl-CoA + NAD+ <=> Crotonoyl-CoA + NADH + H+ (R01171, EC 1.3.1.44). Catalysed by enoyl-[acyl-carrier protein] reductase / trans-2-enoyl-CoA reductase (NAD+): WS70_10365.
  myo-Inositol <=> 2,4,6/3,5-Pentahydroxycyclohexanone. myo-Inositol + NAD+ <=> 2,4,6/3,5-Pentahydroxycyclohexanone + NADH + H+ (R01183, EC 1.1.1.18). Catalysed by myo-inositol 2-dehydrogenase / D-chiro-inositol 1-dehydrogenase: WS70_10150, WS70_10155.
  2,4,6/3,5-Pentahydroxycyclohexanone <=> 3D-3,5/4-Trihydroxycyclohexane-1,2-dione. 2,4,6/3,5-Pentahydroxycyclohexanone <=> 3D-3,5/4-Trihydroxycyclohexane-1,2-dione + H2O (R02782, EC 4.2.1.44). Catalysed by inosose dehydratase: WS70_10190.
  3D-3,5/4-Trihydroxycyclohexane-1,2-dione <=> 5-Deoxy-D-glucuronate. 3D-3,5/4-Trihydroxycyclohexane-1,2-dione + H2O <=> 5-Deoxy-D-glucuronate (R08603, EC 3.7.1.22). Catalysed by 3D-(3,5/4)-trihydroxycyclohexane-1,2-dione acylhydrolase (decyclizing): WS70_10185.
  5-Deoxy-D-glucuronate <=> 2-Deoxy-5-keto-D-gluconic acid (R08503, EC 5.3.1.30). Catalysed by 5-deoxy-glucuronate isomerase: WS70_10195.
  2-Deoxy-5-keto-D-gluconic acid <=> 2-Deoxy-5-keto-D-gluconic acid 6-phosphate. 2-Deoxy-5-keto-D-gluconic acid + ATP <=> 2-Deoxy-5-keto-D-gluconic acid 6-phosphate + ADP (R05661, EC 2.7.1.92). Catalysed by 5-dehydro-2-deoxygluconokinase: WS70_10180.
  Benzoyl phosphate <=> Benzoate. Benzoyl phosphate + H2O <=> Benzoate + Orthophosphate (R01421, EC 3.6.1.7). Catalysed by acylphosphatase: WS70_18160.
  Cholesterol <=> Cholest-4-en-3-one. Cholesterol + Oxygen <=> Cholest-4-en-3-one + Hydrogen peroxide (R01459, EC 1.1.3.6). Catalysed by cholesterol oxidase: WS70_28345.
  Pyridoxamine <=> Pyridoxal. Pyridoxamine + H2O + Oxygen <=> Pyridoxal + Ammonia + Hydrogen peroxide (R01710, EC 1.4.3.5). Catalysed by pyridoxamine 5'-phosphate oxidase: WS70_04260.
  Pyridoxine <=> Pyridoxal. Pyridoxine + Oxygen <=> Pyridoxal + Hydrogen peroxide (R01711, EC 1.4.3.5). Catalysed by pyridoxamine 5'-phosphate oxidase: WS70_04260.
  L-Homoserine <=> O-Phospho-L-homoserine. ATP + L-Homoserine <=> ADP + O-Phospho-L-homoserine (R01771, EC 2.7.1.39). Catalysed by homoserine kinase type II: WS70_26320.
  O-Phospho-L-homoserine <=> L-Threonine. O-Phospho-L-homoserine + H2O <=> L-Threonine + Orthophosphate (R01466, EC 4.2.3.1). Catalysed by threonine synthase: WS70_07785.
  L-Threonine <=> Glycine. L-Threonine <=> Glycine + Acetaldehyde (R00751, EC 4.1.2.48). Catalysed by threonine aldolase: WS70_18580, WS70_22935.
  L-Homoserine <=> L-Aspartate 4-semialdehyde. L-Homoserine + NAD+ <=> L-Aspartate 4-semialdehyde + NADH + H+ (R01773, EC 1.1.1.3). Catalysed by homoserine dehydrogenase: WS70_07780.
  L-Homoserine <=> L-Aspartate 4-semialdehyde. L-Homoserine + NADP+ <=> L-Aspartate 4-semialdehyde + NADPH + H+ (R01775, EC 1.1.1.3). Catalysed by homoserine dehydrogenase: WS70_07780.
  L-Homoserine <=> O-Succinyl-L-homoserine. Succinyl-CoA + L-Homoserine <=> CoA + O-Succinyl-L-homoserine (R01777, EC 2.3.1.46). Catalysed by homoserine O-acetyltransferase/O-succinyltransferase: metX (WS70_16665).
  2,4-Diketo-3-deoxy-L-fuconate <=> (S)-Lactate. 2,4-Diketo-3-deoxy-L-fuconate + H2O <=> (S)-Lactate + Pyruvate (R10691, EC 3.7.1.26). Catalysed by 2,4-didehydro-3-deoxy-L-rhamnonate hydrolase: WS70_18275.
  D-Mannonate <=> D-Fructuronate. D-Mannonate + NAD+ <=> D-Fructuronate + NADH + H+ (R02454, EC 1.1.1.57). Catalysed by fructuronate reductase: WS70_24970.
  epsilon-Caprolactone <=> 6-Hydroxyhexanoic acid. epsilon-Caprolactone + H2O <=> 6-Hydroxyhexanoic acid (R03751, EC 3.1.1.17). Catalysed by gluconolactonase: WS70_17860.
  N-Succinyl-LL-2,6-diaminoheptanedioate <=> LL-2,6-Diaminoheptanedioate. N-Succinyl-LL-2,6-diaminoheptanedioate + H2O <=> Succinate + LL-2,6-Diaminoheptanedioate (R02734, EC 3.5.1.18). Catalysed by succinyl-diaminopimelate desuccinylase: WS70_06810.
  LL-2,6-Diaminoheptanedioate <=> meso-2,6-Diaminoheptanedioate (R02735, EC 5.1.1.7). Catalysed by diaminopimelate epimerase: WS70_16595.
  meso-2,6-Diaminoheptanedioate <=> L-Lysine. meso-2,6-Diaminoheptanedioate <=> L-Lysine + CO2 (R00451, EC 4.1.1.20). Catalysed by diaminopimelate decarboxylase: WS70_01760, WS70_18910.
  D-Fructose <=> D-Fructose 1-phosphate. Protein N(pi)-phospho-L-histidine + D-Fructose <=> Protein histidine + D-Fructose 1-phosphate (R03232, EC 2.7.1.202). Catalysed by fructose PTS system EIIBC or EIIC component: WS70_24890.
  2-Carboxy-2,5-dihydro-5-oxofuran-2-acetate <=> 3-Carboxy-cis,cis-muconate (R03307, EC 5.5.1.2). Catalysed by 3-carboxy-cis,cis-muconate cycloisomerase: WS70_17910.
  2-Carboxy-2,5-dihydro-5-oxofuran-2-acetate <=> 2-Oxo-2,3-dihydrofuran-5-acetate. 2-Carboxy-2,5-dihydro-5-oxofuran-2-acetate <=> 2-Oxo-2,3-dihydrofuran-5-acetate + CO2 (R03470, EC 4.1.1.44). Catalysed by 4-carboxymuconolactone decarboxylase: WS70_09350, WS70_17920, WS70_22175, WS70_28685.
  D-Allose 6-phosphate <=> D-Allulose 6-phosphate (R09030, EC 5.3.1.6). Catalysed by ribose 5-phosphate isomerase B: WS70_18675.
  Geranoyl-CoA <=> 3-(4-Methylpent-3-en-1-yl)pent-2-enedioyl-CoA. ATP + Geranoyl-CoA + HCO3- <=> ADP + Orthophosphate + 3-(4-Methylpent-3-en-1-yl)pent-2-enedioyl-CoA (R03494, EC 6.4.1.5). Catalysed by geranyl-CoA carboxylase alpha subunit: WS70_27690; geranyl-CoA carboxylase beta subunit: WS70_27675.
  3-(4-Methylpent-3-en-1-yl)pent-2-enedioyl-CoA <=> 3-Hydroxy-3-(4-methylpent-3-en-1-yl)glutaryl-CoA. 3-Hydroxy-3-(4-methylpent-3-en-1-yl)glutaryl-CoA <=> 3-(4-Methylpent-3-en-1-yl)pent-2-enedioyl-CoA + H2O (R03493, EC 4.2.1.57). Catalysed by isohexenylglutaconyl-CoA hydratase: WS70_27685.
  3-Hydroxy-3-(4-methylpent-3-en-1-yl)glutaryl-CoA <=> 7-Methyl-3-oxo-6-octenoyl-CoA. 3-Hydroxy-3-(4-methylpent-3-en-1-yl)glutaryl-CoA <=> 7-Methyl-3-oxo-6-octenoyl-CoA + Acetate (R08090, EC 4.1.3.4). Catalysed by hydroxymethylglutaryl-CoA lyase: WS70_15780.
  7-Methyl-3-oxo-6-octenoyl-CoA <=> 5-Methylhex-4-enoyl-CoA + Acetyl-CoA. 7-Methyl-3-oxo-6-octenoyl-CoA + CoA <=> 5-Methylhex-4-enoyl-CoA + Acetyl-CoA (R08091, EC 2.3.1.16). Catalysed by acetyl-CoA acyltransferase: WS70_07470, WS70_14490.
  (2E)-5-Methylhexa-2,4-dienoyl-CoA <=> 3-Hydroxy-5-methylhex-4-enoyl-CoA. (2E)-5-Methylhexa-2,4-dienoyl-CoA + H2O <=> 3-Hydroxy-5-methylhex-4-enoyl-CoA (R08093, EC 4.2.1.17). Catalysed by enoyl-CoA hydratase: WS70_02500; 3-hydroxyacyl-CoA dehydrogenase / enoyl-CoA hydratase / 3-hydroxybutyryl-CoA epimerase: WS70_00060.
  3-Hydroxy-5-methylhex-4-enoyl-CoA <=> 5-Methyl-3-oxo-4-hexenoyl-CoA. 3-Hydroxy-5-methylhex-4-enoyl-CoA + NAD+ <=> 5-Methyl-3-oxo-4-hexenoyl-CoA + NADH + H+ (R08094, EC 1.1.1.35). Catalysed by 3-hydroxyacyl-CoA dehydrogenase / enoyl-CoA hydratase / 3-hydroxybutyryl-CoA epimerase: WS70_00060.
  5-Methyl-3-oxo-4-hexenoyl-CoA <=> 3-Methylcrotonyl-CoA. 5-Methyl-3-oxo-4-hexenoyl-CoA + CoA <=> 3-Methylcrotonyl-CoA + Acetyl-CoA (R08095, EC 2.3.1.16). Catalysed by acetyl-CoA acyltransferase: WS70_07470, WS70_14490.
  4-Hydroxyphenylglyoxylate <=> 4-Hydroxybenzaldehyde. 4-Hydroxyphenylglyoxylate <=> 4-Hydroxybenzaldehyde + CO2 (R02672, EC 4.1.1.7). Catalysed by benzoylformate decarboxylase: WS70_04200.
  Chloranil <=> Tetrachlorohydroquinone. Tetrachlorohydroquinone + NAD+ <=> Chloranil + NADH + H+ (R11585, EC 1.1.1.404). Catalysed by tetrachlorobenzoquinone reductase: WS70_13205.
  2-Aminoethylphosphonate <=> Phosphonoacetaldehyde. 2-Aminoethylphosphonate + Pyruvate <=> Phosphonoacetaldehyde + L-Alanine (R04152, EC 2.6.1.37). Catalysed by 2-aminoethylphosphonate-pyruvate transaminase: WS70_19210, WS70_20045.
  O-Phospho-L-serine <=> 3-Phosphonooxypyruvate. O-Phospho-L-serine + 2-Oxoglutarate <=> 3-Phosphonooxypyruvate + L-Glutamate (R04173, EC 2.6.1.52). Catalysed by phosphoserine aminotransferase: WS70_12645.
  2,3,4,5-Tetrahydrodipicolinate <=> (2S,4S)-4-Hydroxy-2,3,4,5-tetrahydrodipicolinate. 2,3,4,5-Tetrahydrodipicolinate + NAD+ + H2O <=> (2S,4S)-4-Hydroxy-2,3,4,5-tetrahydrodipicolinate + NADH + H+ (R04198, EC 1.17.1.8). Catalysed by 4-hydroxy-tetrahydrodipicolinate reductase: WS70_03075.
  2,3,4,5-Tetrahydrodipicolinate <=> (2S,4S)-4-Hydroxy-2,3,4,5-tetrahydrodipicolinate. 2,3,4,5-Tetrahydrodipicolinate + NADP+ + H2O <=> (2S,4S)-4-Hydroxy-2,3,4,5-tetrahydrodipicolinate + NADPH + H+ (R04199, EC 1.17.1.8). Catalysed by 4-hydroxy-tetrahydrodipicolinate reductase: WS70_03075.
  3-Chloro-cis,cis-muconate <=> Protoanemonin. 3-Chloro-cis,cis-muconate <=> Protoanemonin + Hydrochloric acid + CO2 (R05390, EC 5.5.1.1). Catalysed by muconate cycloisomerase: WS70_26935.
  Protoanemonin <=> cis-Acetylacrylate. Protoanemonin + H2O <=> cis-Acetylacrylate (R05510, EC 3.1.1.45). Catalysed by carboxymethylenebutenolidase: WS70_26260.
  2,3,4,5-Tetrahydrodipicolinate <=> N-Succinyl-2-L-amino-6-oxoheptanedioate. Succinyl-CoA + 2,3,4,5-Tetrahydrodipicolinate + H2O <=> CoA + N-Succinyl-2-L-amino-6-oxoheptanedioate (R04365, EC 2.3.1.117). Catalysed by 2,3,4,5-tetrahydropyridine-2,6-dicarboxylate N-succinyltransferase: WS70_06820.
  N-Succinyl-LL-2,6-diaminoheptanedioate <=> N-Succinyl-2-L-amino-6-oxoheptanedioate. N-Succinyl-LL-2,6-diaminoheptanedioate + 2-Oxoglutarate <=> N-Succinyl-2-L-amino-6-oxoheptanedioate + L-Glutamate (R04475, EC 2.6.1.17). Catalysed by acetylornithine/N-succinyldiaminopimelate aminotransferase: argD (WS70_04675); N-succinyldiaminopimelate aminotransferase: WS70_06825.
  cis-4-Carboxymethylenebut-2-en-4-olide <=> 2-Maleylacetate. cis-4-Carboxymethylenebut-2-en-4-olide + H2O <=> 2-Maleylacetate (R03893, EC 3.1.1.45). Catalysed by carboxymethylenebutenolidase: WS70_26260.
  Chloroacetaldehyde <=> Chloroacetic acid. Chloroacetaldehyde + NAD+ + H2O <=> Chloroacetic acid + NADH + H+ (R05286, EC 1.2.1.3). Catalysed by aldehyde dehydrogenase (NAD+): WS70_05020, WS70_09040, WS70_17975.
  Chloroacetic acid <=> Glycolate. Chloroacetic acid + H2O <=> Glycolate + Hydrochloric acid (R05287, EC 3.8.1.2, 3.8.1.3). Catalysed by 2-haloacid dehalogenase: WS70_02355, WS70_06710, WS70_17980, WS70_26825; haloacetate dehalogenase: WS70_15805.
  4-Methylmuconolactone <=> 3-Methyl-cis,cis-hexadienedioate (R05300, EC 5.5.1.1). Catalysed by muconate cycloisomerase: WS70_26935.
  trans-3-Chloro-2-propene-1-ol <=> trans-3-Chloroallyl aldehyde. trans-3-Chloro-2-propene-1-ol + NAD+ <=> trans-3-Chloroallyl aldehyde + NADH + H+ (R05233, EC 1.1.1.1). Catalysed by S-(hydroxymethyl)glutathione dehydrogenase / alcohol dehydrogenase: WS70_04105; alcohol dehydrogenase, propanol-preferring: WS70_27060, WS70_27235.
  trans-3-Chloroallyl aldehyde <=> trans-3-Chloroacrylic acid. trans-3-Chloroallyl aldehyde + H2O <=> trans-3-Chloroacrylic acid + 2 H+ (R05237, EC 1.2.1.3). Catalysed by aldehyde dehydrogenase (NAD+): WS70_05020, WS70_09040, WS70_17975.
  cis-3-Chloro-2-propene-1-ol <=> cis-3-Chloroallyl aldehyde. cis-3-Chloro-2-propene-1-ol + NAD+ <=> cis-3-Chloroallyl aldehyde + NADH + H+ (R05234, EC 1.1.1.1). Catalysed by S-(hydroxymethyl)glutathione dehydrogenase / alcohol dehydrogenase: WS70_04105; alcohol dehydrogenase, propanol-preferring: WS70_27060, WS70_27235.
  cis-3-Chloroallyl aldehyde <=> cis-3-Chloroacrylic acid. cis-3-Chloroallyl aldehyde + H2O <=> cis-3-Chloroacrylic acid + 2 H+ (R05238, EC 1.2.1.3). Catalysed by aldehyde dehydrogenase (NAD+): WS70_05020, WS70_09040, WS70_17975.
  Phenylacetaldehyde <=> Phenylacetic acid. Phenylacetaldehyde + NAD+ + H2O <=> Phenylacetic acid + NADH + H+ (R02536, EC 1.2.1.39). Catalysed by phenylacetaldehyde dehydrogenase: WS70_00150, WS70_21730.
  Benzoylacetyl-CoA <=> Benzoyl-CoA. Benzoylacetyl-CoA + CoA <=> Benzoyl-CoA + Acetyl-CoA (R05506, EC 2.3.1.16). Catalysed by acetyl-CoA acyltransferase: WS70_07470, WS70_14490.
  3-(3-Hydroxyphenyl)propanoic acid <=> 3-(2,3-Dihydroxyphenyl)propanoate. 3-(3-Hydroxyphenyl)propanoic acid + Oxygen + NADH + H+ <=> 3-(2,3-Dihydroxyphenyl)propanoate + H2O + NAD+ (R06786, EC 1.14.13.127). Catalysed by 3-(3-hydroxy-phenyl)propionate hydroxylase: WS70_08430, WS70_13985.
  Phenylpropanoate <=> cis-3-(Carboxy-ethyl)-3,5-cyclo-hexadiene-1,2-diol. Phenylpropanoate + Oxygen + NADH + H+ <=> cis-3-(Carboxy-ethyl)-3,5-cyclo-hexadiene-1,2-diol + NAD+ (R06782, EC 1.14.12.19). Catalysed by 3-phenylpropionate/trans-cinnamate dioxygenase ferredoxin reductase component: WS70_21950; 3-phenylpropionate/trans-cinnamate dioxygenase ferredoxin component: WS70_21890.
  4-Chlorocatechol <=> 3-Chloro-cis,cis-muconate. 4-Chlorocatechol + Oxygen <=> 3-Chloro-cis,cis-muconate (R04258, EC 1.13.11.1). Catalysed by catechol 1,2-dioxygenase: WS70_26940.
  cis-2-Chloro-4-carboxymethylenebut-2-en-1,4-olide <=> 2-Chloromaleylacetate. cis-2-Chloro-4-carboxymethylenebut-2-en-1,4-olide + H2O <=> 2-Chloromaleylacetate (R05511, EC 3.1.1.45). Catalysed by carboxymethylenebutenolidase: WS70_26260.
  trans-4-Carboxymethylenebut-2-en-4-olide <=> 2-Maleylacetate. trans-4-Carboxymethylenebut-2-en-4-olide + H2O <=> 2-Maleylacetate (R06838, EC 3.1.1.45). Catalysed by carboxymethylenebutenolidase: WS70_26260.
  D-Mannonate <=> 2-Dehydro-3-deoxy-D-gluconate. D-Mannonate <=> 2-Dehydro-3-deoxy-D-gluconate + H2O (R05606, EC 4.2.1.8). Catalysed by mannonate dehydratase: WS70_24980.
  N-Cyclohexylformamide <=> Cyclohexyl isocyanide. N-Cyclohexylformamide <=> Cyclohexyl isocyanide + H2O (R05771, EC 4.2.1.103). Catalysed by cyclohexyl-isocyanide hydratase: WS70_26755.
  2,5-Dichloro-carboxymethylenebut-2-en-4-olide <=> 2,5-Dichloro-4-oxohex-2-enedioate. 2,5-Dichloro-carboxymethylenebut-2-en-4-olide + H2O <=> 2,5-Dichloro-4-oxohex-2-enedioate (R06835, EC 3.1.1.45). Catalysed by carboxymethylenebutenolidase: WS70_26260.
  4-Hydroxyphenacyl alcohol <=> 4-Hydroxybenzoate. 4-Hydroxyphenacyl alcohol + Oxygen <=> 4-Hydroxybenzoate + Formate (R01305, EC 1.13.11.41). Catalysed by 2,4'-dihydroxyacetophenone dioxygenase: WS70_21045.
  1-Hydroxymethylnaphthalene <=> 1-Naphthaldehyde. 1-Hydroxymethylnaphthalene + NAD+ <=> 1-Naphthaldehyde + NADH + H+ (R06917, EC 1.1.1.1). Catalysed by S-(hydroxymethyl)glutathione dehydrogenase / alcohol dehydrogenase: WS70_04105; alcohol dehydrogenase, propanol-preferring: WS70_27060, WS70_27235.
  (2-Naphthyl)methanol <=> 2-Naphthaldehyde. (2-Naphthyl)methanol + NAD+ <=> 2-Naphthaldehyde + NADH + H+ (R06927, EC 1.1.1.1). Catalysed by S-(hydroxymethyl)glutathione dehydrogenase / alcohol dehydrogenase: WS70_04105; alcohol dehydrogenase, propanol-preferring: WS70_27060, WS70_27235.
  2-Phenylacetamide <=> Phenylacetic acid. 2-Phenylacetamide + H2O <=> Phenylacetic acid + Ammonia (R02540, EC 3.5.1.4). Catalysed by amidase: WS70_01135, WS70_11875, WS70_18050, WS70_21975, WS70_28505.
  alpha-Oxo-benzeneacetic acid <=> Benzaldehyde. alpha-Oxo-benzeneacetic acid <=> Benzaldehyde + CO2 (R01764, EC 4.1.1.7). Catalysed by benzoylformate decarboxylase: WS70_04200.
  Thiobenzamide <=> Thiobenzamide S-oxide. Thiobenzamide + Oxygen + NADPH + H+ <=> Thiobenzamide S-oxide + NADP+ + H2O (R07836, EC 1.14.13.-). Catalysed by monooxygenase: WS70_27355.
  Thiobenzamide S-oxide <=> Thiobenzamide S,S-dioxide. Thiobenzamide S-oxide + NADPH + H+ + Oxygen <=> Thiobenzamide S,S-dioxide + NADP+ + H2O (R07837, EC 1.14.13.-). Catalysed by monooxygenase: WS70_27355.
  Benzamide <=> Benzoate. Benzamide + H2O <=> Benzoate + Ammonia (R05590, EC 3.5.1.4). Catalysed by amidase: WS70_01135, WS70_11875, WS70_18050, WS70_21975, WS70_28505.
  Trinitrotoluene <=> 4-Hydroxylamino-2,6-dinitrotoluene. Trinitrotoluene + 2 NADPH + 2 H+ <=> 4-Hydroxylamino-2,6-dinitrotoluene + 2 NADP+ + H2O (R08014, EC 1.-.-.-). Catalysed by N-ethylmaleimide reductase: WS70_19525.
  Trinitrotoluene <=> 4-Hydroxylamino-2,6-dinitrotoluene. Trinitrotoluene + 2 NADH + 2 H+ <=> 4-Hydroxylamino-2,6-dinitrotoluene + 2 NAD+ + H2O (R08017, EC 1.-.-.-). Catalysed by N-ethylmaleimide reductase: WS70_19525.
  Trinitrotoluene <=> 2-Hydroxylamino-4,6-dinitrotoluene. Trinitrotoluene + 2 NADH + 2 H+ <=> 2-Hydroxylamino-4,6-dinitrotoluene + 2 NAD+ + H2O (R08042, EC 1.-.-.-). Catalysed by N-ethylmaleimide reductase: WS70_19525.
  Links (R)-(+)-Citronellal and Citronellate. (R)-(+)-Citronellal + NAD+ + H2O <=> Citronellate + NADH + H+ (R08087, EC 1.2.1.-). Catalysed by citronellol/citronellal dehydrogenase: WS70_27670; citronellol/citronellal dehydrogenase: WS70_27665.
  Citronellyl-CoA <=> Geranoyl-CoA. Citronellyl-CoA + Acceptor <=> Geranoyl-CoA + Reduced acceptor (R08089, EC 1.3.99.-). Catalysed by citronellyl-CoA dehydrogenase: WS70_27680.
  Links (S)-(-)-Citronellal and Citronellate. (S)-(-)-Citronellal + NAD+ + H2O <=> Citronellate + NADH + H+ (R08096, EC 1.2.1.-). Catalysed by citronellol/citronellal dehydrogenase: WS70_27670; citronellol/citronellal dehydrogenase: WS70_27665.
  2-Fluorobenzoate <=> 2-Fluorocyclohexadiene-cis,cis-1,2-diol-1-carboxylate. 2-Fluorobenzoate + NADH + H+ + Oxygen <=> 2-Fluorocyclohexadiene-cis,cis-1,2-diol-1-carboxylate + NAD+ (R08100, EC 1.14.12.10). Catalysed by benzoate/toluate 1,2-dioxygenase subunit alpha: WS70_27000; benzoate/toluate 1,2-dioxygenase subunit beta: WS70_27005; benzoate/toluate 1,2-dioxygenase reductase component: WS70_27010.
  2-Fluorobenzoate <=> 6-Fluorocyclohexadiene-cis,cis-1,2-diol-1-carboxylate. 2-Fluorobenzoate + NADH + H+ + Oxygen <=> 6-Fluorocyclohexadiene-cis,cis-1,2-diol-1-carboxylate + NAD+ (R08101, EC 1.14.12.10). Catalysed by benzoate/toluate 1,2-dioxygenase subunit alpha: WS70_27000; benzoate/toluate 1,2-dioxygenase subunit beta: WS70_27005; benzoate/toluate 1,2-dioxygenase reductase component: WS70_27010.
  3-Fluorocatechol <=> 2-Fluoro-cis,cis-muconate. 3-Fluorocatechol + Oxygen <=> 2-Fluoro-cis,cis-muconate (R08114, EC 1.13.11.1). Catalysed by catechol 1,2-dioxygenase: WS70_26940.
  5-Fluoromuconolactone <=> 2-Maleylacetate. 5-Fluoromuconolactone + H2O <=> 2-Maleylacetate + Hydrofluoric acid (R08120, EC 3.1.1.45). Catalysed by carboxymethylenebutenolidase: WS70_26260.
  4-Fluorocatechol <=> 3-Fluoro-cis,cis-muconate. 4-Fluorocatechol + Oxygen <=> 3-Fluoro-cis,cis-muconate (R08115, EC 1.13.11.1). Catalysed by catechol 1,2-dioxygenase: WS70_26940.
  3-Fluoro-cis,cis-muconate <=> 4-Fluoromuconolactone (R08116, EC 5.5.1.1). Catalysed by muconate cycloisomerase: WS70_26935.
  4-Fluoromuconolactone <=> 2-Maleylacetate. 4-Fluoromuconolactone + H2O <=> 2-Maleylacetate + Hydrofluoric acid (R08121, EC 3.1.1.45). Catalysed by carboxymethylenebutenolidase: WS70_26260.
  3-Fluorobenzoate <=> 3-Fluorocyclohexadiene-cis,cis-1,2-diol-1-carboxylate. 3-Fluorobenzoate + NADH + Oxygen + H+ <=> 3-Fluorocyclohexadiene-cis,cis-1,2-diol-1-carboxylate + NAD+ (R08108, EC 1.14.12.10). Catalysed by benzoate/toluate 1,2-dioxygenase subunit alpha: WS70_27000; benzoate/toluate 1,2-dioxygenase subunit beta: WS70_27005; benzoate/toluate 1,2-dioxygenase reductase component: WS70_27010.
  3-Fluorocyclohexadiene-cis,cis-1,2-diol-1-carboxylate <=> 3-Fluorocatechol. 3-Fluorocyclohexadiene-cis,cis-1,2-diol-1-carboxylate + NAD+ <=> 3-Fluorocatechol + NADH + CO2 + H+ (R08111, EC 1.3.1.25). Catalysed by dihydroxycyclohexadiene carboxylate dehydrogenase: benD.
  3-Fluorobenzoate <=> 5-Fluorocyclohexadiene-cis,cis-1,2-diol-1-carboxylate. 3-Fluorobenzoate + NADH + H+ + Oxygen <=> 5-Fluorocyclohexadiene-cis,cis-1,2-diol-1-carboxylate + NAD+ (R08109, EC 1.14.12.10). Catalysed by benzoate/toluate 1,2-dioxygenase subunit alpha: WS70_27000; benzoate/toluate 1,2-dioxygenase subunit beta: WS70_27005; benzoate/toluate 1,2-dioxygenase reductase component: WS70_27010.
  5-Fluorocyclohexadiene-cis,cis-1,2-diol-1-carboxylate <=> 4-Fluorocatechol. 5-Fluorocyclohexadiene-cis,cis-1,2-diol-1-carboxylate + NAD+ <=> 4-Fluorocatechol + NADH + CO2 + H+ (R08112, EC 1.3.1.25). Catalysed by dihydroxycyclohexadiene carboxylate dehydrogenase: benD.
  4-Fluorobenzoate <=> 4-Fluorocyclohexadiene-cis,cis-1,2-diol-1-carboxylate. 4-Fluorobenzoate + NADH + H+ + Oxygen <=> 4-Fluorocyclohexadiene-cis,cis-1,2-diol-1-carboxylate + NAD+ (R08110, EC 1.14.12.10). Catalysed by benzoate/toluate 1,2-dioxygenase subunit alpha: WS70_27000; benzoate/toluate 1,2-dioxygenase subunit beta: WS70_27005; benzoate/toluate 1,2-dioxygenase reductase component: WS70_27010.
  4-Fluorocyclohexadiene-cis,cis-1,2-diol-1-carboxylate <=> 4-Fluorocatechol. 4-Fluorocyclohexadiene-cis,cis-1,2-diol-1-carboxylate + NAD+ <=> 4-Fluorocatechol + NADH + CO2 + H+ (R08113, EC 1.3.1.25). Catalysed by dihydroxycyclohexadiene carboxylate dehydrogenase: benD.
  Tetrachlorocatechol <=> Tetrachloro-cis,cis-muconate. Tetrachlorocatechol + Oxygen <=> Tetrachloro-cis,cis-muconate (R09134, EC 1.13.11.1). Catalysed by catechol 1,2-dioxygenase: WS70_26940.
  2,3,5-Trichlorodienelactone <=> 2,3,5-Trichloromaleylacetate. 2,3,5-Trichlorodienelactone + H2O <=> 2,3,5-Trichloromaleylacetate (R09136, EC 3.1.1.45). Catalysed by carboxymethylenebutenolidase: WS70_26260.
  3-Chloro-2-methyldienelactone <=> 3-Chloro-2-methylmaleylacetate. 3-Chloro-2-methyldienelactone + H2O <=> 3-Chloro-2-methylmaleylacetate (R09220, EC 3.1.1.45). Catalysed by carboxymethylenebutenolidase: WS70_26260.
  2-Chloro-5-methyl-cis-dienelactone <=> 2-Chloro-5-methylmaleylacetate. 2-Chloro-5-methyl-cis-dienelactone + H2O <=> 2-Chloro-5-methylmaleylacetate (R09222, EC 3.1.1.45). Catalysed by carboxymethylenebutenolidase: WS70_26260.
  1D-chiro-Inositol <=> 1-Keto-D-chiro-inositol. 1D-chiro-Inositol + NAD+ <=> 1-Keto-D-chiro-inositol + NADH + H+ (R09951, EC 1.1.1.369). Catalysed by myo-inositol 2-dehydrogenase / D-chiro-inositol 1-dehydrogenase: WS70_10150, WS70_10155.
  scyllo-Inositol <=> 2,4,6/3,5-Pentahydroxycyclohexanone. scyllo-Inositol + NADP+ <=> 2,4,6/3,5-Pentahydroxycyclohexanone + NADPH + H+ (R09954, EC 1.1.1.-). Catalysed by scyllo-inositol 2-dehydrogenase (NADP+): WS70_09530.
  Links beta-Citronellol and (R)-(+)-Citronellal. beta-Citronellol + NAD+ <=> (R)-(+)-Citronellal + NADH + H+ (R10125, EC 1.1.1.-). Catalysed by citronellol/citronellal dehydrogenase: WS70_27670; citronellol/citronellal dehydrogenase: WS70_27665.
  Links (-)-Citronellol and (S)-(-)-Citronellal. (-)-Citronellol + NAD+ <=> (S)-(-)-Citronellal + NADH + H+ (R10126, EC 1.1.1.-). Catalysed by citronellol/citronellal dehydrogenase: WS70_27670; citronellol/citronellal dehydrogenase: WS70_27665.
  Methanesulfonic acid <=> Sulfite. Methanesulfonic acid + Reduced FMN + Oxygen <=> FMN + Sulfite + H2O + Formaldehyde (R10206, EC 1.14.14.34, 1.14.14.5). Catalysed by FMN reductase: WS70_24770; alkanesulfonate monooxygenase: WS70_09470.
  3,24-Dioxocholest-4-en-26-oyl-CoA <=> 3-Oxochol-4-en-24-oyl-CoA. 3,24-Dioxocholest-4-en-26-oyl-CoA + CoA <=> 3-Oxochol-4-en-24-oyl-CoA + Propanoyl-CoA (R13467, EC 2.3.1.16). Catalysed by acetyl-CoA acyltransferase: WS70_07470, WS70_14490.
  3,22-Dioxochol-4-en-24-oyl-CoA <=> 3-Oxopregnene-20-carboxyl-CoA. 3,22-Dioxochol-4-en-24-oyl-CoA + CoA <=> 3-Oxopregnene-20-carboxyl-CoA + Acetyl-CoA (R13471, EC 2.3.1.16). Catalysed by acetyl-CoA acyltransferase: WS70_07470, WS70_14490.
  3-[(3aS,4S,5R,7aS)-5-Hydroxy-7a-methyl-1-oxooctahydro-1H-inden-4-yl]-3-oxopropanoyl-CoA <=> (3aS,4S,5R,7aS)-5-Hydroxy-7a-methyl-1-oxooctahydro-1H-indene-4-carboxyl-CoA + Acetyl-CoA. 3-[(3aS,4S,5R,7aS)-5-Hydroxy-7a-methyl-1-oxooctahydro-1H-inden-4-yl]-3-oxopropanoyl-CoA + CoA <=> (3aS,4S,5R,7aS)-5-Hydroxy-7a-methyl-1-oxooctahydro-1H-indene-4-carboxyl-CoA + Acetyl-CoA (R13479, EC 2.3.1.16). Catalysed by acetyl-CoA acyltransferase: WS70_07470, WS70_14490.
  9-Carboxy-6-methyl-3,7-dioxononanoyl-CoA <=> 7-Carboxy-4-methyl-5-oxoheptanoyl-CoA. 9-Carboxy-6-methyl-3,7-dioxononanoyl-CoA + CoA <=> 7-Carboxy-4-methyl-5-oxoheptanoyl-CoA + Acetyl-CoA (R13483, EC 2.3.1.16). Catalysed by acetyl-CoA acyltransferase: WS70_07470, WS70_14490.
  Guanidine <=> Carboxyguanidine. ATP + Guanidine + HCO3- <=> ADP + Orthophosphate + Carboxyguanidine (R13626, EC 6.3.4.26). Catalysed by urea/guanidine carboxylase: WS70_18370.

Other genes on the map:
  WS70_00055: CoA-transferase [K01796; EC 5.1.99.4]
  WS70_06305: 2Fe-2S ferredoxin [K04755]
  WS70_20530: dimethyl sulfone monooxygenase SfnG [K17228; EC 1.14.14.35]
  WS70_26425: cupin [K26933; EC 4.2.99.25]

Modules complete in this genome:
  Pentose phosphate pathway (Pentose phosphate cycle) (M00004)
  Pentose phosphate pathway, oxidative phase, glucose-6P => ribulose-5P (M00006)
  Pentose phosphate pathway, non-oxidative phase, fructose-6P => ribose-5P (M00007)
  Entner-Doudoroff pathway, glucose-6P => glyceraldehyde-3P + pyruvate (M00008)
  Assimilatory sulfate reduction, sulfate => H2S (M00176)
  Homoprotocatechuate degradation, homoprotocatechuate => 2-oxohept-3-enedioate (M00533)
  Assimilatory nitrate reduction, nitrate => ammonia (M00531)
  Dissimilatory nitrate reduction, nitrate => ammonia (M00530)
  Benzoate degradation, benzoate => catechol / methylbenzoate => methylcatechol (M00551)
  Anthranilate degradation, anthranilate => catechol (M00637)
  Catechol ortho-cleavage, catechol => 3-oxoadipate (M00568)
  Phosphate acetyltransferase-acetate kinase pathway, acetyl-CoA => acetate (M00579)
  CAM (Crassulacean acid metabolism), dark (M00168)
  Methylcitrate cycle (M00982)
